# Benzoate degradation - Staphylococcus aureus subsp. aureus Mu3 (MRSA/hetero-VISA)
KEGG pathway saw00362
Organism: Staphylococcus aureus subsp. aureus Mu3 (MRSA/hetero-VISA) (Prokaryotes > Bacteria > Bacilli > Staphylococcus)
Derived from the reference map by orthology, which does not show that the pathway is active here.
Class: Metabolism > Xenobiotics biodegradation and metabolism

Reactions:
  Catechol => 2-Hydroxymuconate semialdehyde. Catechol + Oxygen <=> 2-Hydroxymuconate semialdehyde (R00816, EC 1.13.11.2). Catalysed by catechol 2,3-dioxygenase: SAHV_1184, SAHV_2506.
  2-Hydroxymuconate <=> gamma-Oxalocrotonate (R03966, EC 5.3.2.6). Catalysed by 4-oxalocrotonate tautomerase: graC (SAHV_1351).
  3-Oxoadipyl-CoA => Succinyl-CoA + Acetyl-CoA. Succinyl-CoA + Acetyl-CoA <=> CoA + 3-Oxoadipyl-CoA (R00829, EC 2.3.1.16). Catalysed by acetyl-CoA acyltransferase: SAHV_0230.
  3-Hydroxypimeloyl-CoA => 3-Oxopimeloyl-CoA. 3-Hydroxypimeloyl-CoA + NAD+ <=> 3-Oxopimeloyl-CoA + NADH + H+ (R05305, EC 1.1.1.35). Catalysed by 3-hydroxyacyl-CoA dehydrogenase: SAHV_0231.
  3-Oxopimeloyl-CoA => Glutaryl-CoA. 3-Oxopimeloyl-CoA + CoA <=> Glutaryl-CoA + Acetyl-CoA (R05586, EC 2.3.1.16). Catalysed by acetyl-CoA acyltransferase: SAHV_0230.
  Glutaryl-CoA => Crotonoyl-CoA. Glutaryl-CoA + Electron-transferring flavoprotein <=> Crotonoyl-CoA + Reduced electron-transferring flavoprotein + CO2 (R02488, EC 1.3.8.6). Catalysed by glutaryl-CoA dehydrogenase: SAHV_0232.
  Acetoacetyl-CoA => Acetyl-CoA. 2 Acetyl-CoA <=> CoA + Acetoacetyl-CoA (R00238, EC 2.3.1.16, 2.3.1.9). Catalysed by acetyl-CoA C-acetyltransferase: SAHV_0351, vraB (SAHV_0574); acetyl-CoA acyltransferase: SAHV_0230.
  3-Sulfocatechol => 2-Hydroxymuconate. 3-Sulfocatechol + Oxygen + H2O <=> 2-Hydroxymuconate + Sulfite (R07795, EC 1.13.11.2). Catalysed by catechol 2,3-dioxygenase: SAHV_1184, SAHV_2506.
